Model Exported from COBRA Toolbox (sybirg/S12_gem): pyridoxal 5'-phosphate salvage II (plants)
Organism: an organism or community that the file does not name
3 reactions and 2 genes.

1. pyridoxal kinase (PYRIDOXKIN-RXN)
   ATP + pyridoxal => ADP + H+ + pyridoxal 5'-phosphate  (unknownCompartment1)
   Genes: RPPX_RS09720

2. pyridoxine 5'-phosphate oxidase II;pyridoxine-5'-phosphate oxidase (PNPOXI-RXN)
   oxygen + pyridoxine 5'-phosphate => hydrogen peroxide + pyridoxal 5'-phosphate  (unknownCompartment1)
   Genes: RPPX_RS03500

3. pyridoxamine 5'-phosphate oxidase;pyridoxine-5'-phosphate oxidase;pyridoxiamine 5'- phosphate oxidase (PMPOXI-RXN)
   oxygen + pyridoxamine 5'-phosphate + H2O => ammonium + hydrogen peroxide + pyridoxal 5'-phosphate  (unknownCompartment1)
   Genes: RPPX_RS03500

Genes: RPPX_RS09720, RPPX_RS03500